Base excision repair - Ralstonia solanacearum CMR15
KEGG pathway rsm03410
Organism: Ralstonia solanacearum CMR15 (Prokaryotes > Bacteria > Betaproteobacteria > Ralstonia)
Derived from the reference map by orthology, which does not show that the pathway is active here.
Class: Genetic Information Processing > Replication and repair

Genes
* nth (CMR15_20120): endonuclease III; DNA glycosylase/apyrimidinic (AP) lyase, acts on 5-formyluracil and 5-hydroxymethyluracil [K10773; EC 3.2.2.-, 4.2.99.18]
* ung (CMR15_10527): uracil-DNA-glycosylase (UDG) [K03648; EC 3.2.2.27]
* mutY (CMR15_30505): adenine DNA glycosylase [K03575; EC 3.2.2.31]
* mutM (CMR15_30507): formamidopyrimidine/5-formyluracil/5-hydroxymethyluracil DNA glycosylase [K10563; EC 3.2.2.23, 4.2.99.18]
* alkA (CMR15_10791): na-3-methyladenine glycosylase protein [K01247; EC 3.2.2.21]
* CMR15_20374: putative DNA-3-methyladenine glycosylase II [K01247; EC 3.2.2.21]
* CMR15_10873: Putative regulatory protein ada (Regulatory protein of adaptative response) [Includes: Methylated-DNA--protein-cysteine methyltransferase (O-6-methylguanine-DNA alkyltransferase)] [K13529; EC 3.2.2.21]
* tag (CMR15_mp10634): DNA-3-methyladenine glycosylase I [K01246; EC 3.2.2.20]
* ung (CMR15_20579): uracil-DNA glycosylase,phage-related protein [K21929; EC 3.2.2.27]
* xthA (CMR15_11591): EXODEOXYRIBONUCLEASE III [K01142; EC 3.1.11.2]
* CMR15_30768: putative exodeoxyribonuclease III/endonuclease/phosphatase [K01142; EC 3.1.11.2]
* polA (CMR15_11146): DNA polymerase I (POL I) [K02335; EC 2.7.7.7]
* recJ (CMR15_20319): Single-stranded DNA-specific exonuclease [K07462; EC 3.1.-.-]
* ligA (CMR15_20609): DNA ligase [K01972; EC 6.5.1.2]
